ecModel (SysBioChalmers/EnzymeConstrained_humanModels): Keratan sulfate degradation
Organism: Homo sapiens
173 reactions and 13 genes.

- H2O + keratan sulfate I → pmet_HMR_7373 in the extracellular. (arm), encoded by FUCA2 or FUCA1.
- 1.6244e-05 prot_Q9BTY2 + pmet_HMR_7373 → 6-deoxy-L-galactose + keratan sulfate I, degradation product 1 in the extracellular. (No1), encoded by FUCA2.
- 1.6244e-05 prot_P04066 + pmet_HMR_7373 → 6-deoxy-L-galactose + keratan sulfate I, degradation product 1 in the extracellular. (No2), encoded by FUCA1.
- H2O + keratan sulfate I → pmet_HMR_7375 in the lysosome. (arm), encoded by FUCA2 or FUCA1.
- 1.6244e-05 prot_Q9BTY2 [extracellular] + pmet_HMR_7375 [lysosome] → 6-deoxy-L-galactose [lysosome] + keratan sulfate I, degradation product 1 [lysosome]. (No1), encoded by FUCA2.
- H2O [lysosome] + keratan sulfate I, degradation product 1 [lysosome] + 1.0684e-06 prot_P20933 [extracellular] → L-asparagine [lysosome] + keratan sulfate I, degradation product 2 [lysosome]. (No1), encoded by AGA.
- H2O [lysosome] + keratan sulfate I, degradation product 2 [lysosome] + 0.00013175 prot_Q8NFI3 [extracellular] → keratan sulfate I, degradation product 3 [lysosome] + N-acetylglucosamine [lysosome]. (No1), encoded by ENGASE.
- H2O [lysosome] + keratan sulfate I, degradation product 3 [lysosome] + 1.5632e-07 prot_P16278 [extracellular] + 1.5632e-07 prot_P10619 [extracellular] + 1.5632e-07 prot_Q99519 [extracellular] + 1.5632e-07 prot_P34059 [extracellular] → keratan sulfate I, degradation product 4 [lysosome] + N-acetylneuraminate [lysosome]. (No1), encoded by CTSA and GALNS and GLB1 and NEU1.
- H2O [lysosome] + keratan sulfate I, degradation product 4 [lysosome] + 1.5632e-07 prot_P16278 [extracellular] + 1.5632e-07 prot_P10619 [extracellular] + 1.5632e-07 prot_Q99519 [extracellular] + 1.5632e-07 prot_P34059 [extracellular] → H+ [lysosome] + keratan sulfate I, degradation product 5 [lysosome] + sulfate [lysosome]. (No1), encoded by CTSA and GALNS and GLB1 and NEU1.
- 2 H2O [lysosome] + keratan sulfate I, degradation product 5 [lysosome] + 1.5632e-07 prot_P16278 [extracellular] + 1.5632e-07 prot_P10619 [extracellular] + 1.5632e-07 prot_Q99519 [extracellular] + 1.5632e-07 prot_P34059 [extracellular] → 2 galactose [lysosome] + keratan sulfate I, degradation product 6 [lysosome]. (No1), encoded by CTSA and GALNS and GLB1 and NEU1.
- H2O [lysosome] + keratan sulfate I, degradation product 6 [lysosome] + 0.00018077 prot_P15586 [extracellular] → H+ [lysosome] + keratan sulfate I, degradation product 7 [lysosome] + sulfate [lysosome]. (No1), encoded by GNS.
- 2 H2O + keratan sulfate I, degradation product 7 → pmet_HMR_7383 in the lysosome. (arm), encoded by HEXB or HEXD or HEXA.
- 2.0032e-07 prot_P07686 [extracellular] + pmet_HMR_7383 [lysosome] → keratan sulfate I, degradation product 8 [lysosome] + 2 N-acetylglucosamine [lysosome]. (No1), encoded by HEXB.
- H2O [lysosome] + keratan sulfate I, degradation product 8 [lysosome] + 1.5632e-07 prot_P16278 [extracellular] + 1.5632e-07 prot_P10619 [extracellular] + 1.5632e-07 prot_Q99519 [extracellular] + 1.5632e-07 prot_P34059 [extracellular] → galactose [lysosome] + keratan sulfate I, degradation product 9 [lysosome]. (No1), encoded by CTSA and GALNS and GLB1 and NEU1.
- H2O [lysosome] + keratan sulfate I, degradation product 9 [lysosome] + 0.00018077 prot_P15586 [extracellular] → H+ [lysosome] + keratan sulfate I, degradation product 10 [lysosome] + sulfate [lysosome]. (No1), encoded by GNS.
- H2O + keratan sulfate I, degradation product 10 → pmet_HMR_7386 in the lysosome. (arm), encoded by HEXB or HEXD or HEXA.
- 2.0032e-07 prot_P07686 [extracellular] + pmet_HMR_7386 [lysosome] → keratan sulfate I, degradation product 11 [lysosome] + N-acetylglucosamine [lysosome]. (No1), encoded by HEXB.
- H2O [lysosome] + keratan sulfate I, degradation product 11 [lysosome] + 1.5632e-07 prot_P16278 [extracellular] + 1.5632e-07 prot_P10619 [extracellular] + 1.5632e-07 prot_Q99519 [extracellular] + 1.5632e-07 prot_P34059 [extracellular] → galactose [lysosome] + keratan sulfate I, degradation product 12 [lysosome]. (No1), encoded by CTSA and GALNS and GLB1 and NEU1.
- H2O [lysosome] + keratan sulfate I, degradation product 12 [lysosome] + 0.00018077 prot_P15586 [extracellular] → H+ [lysosome] + keratan sulfate I, degradation product 13 [lysosome] + sulfate [lysosome]. (No1), encoded by GNS.
- H2O + keratan sulfate I, degradation product 13 → pmet_HMR_7390 in the lysosome. (arm), encoded by HEXB or HEXD or HEXA.
- 2.0032e-07 prot_P07686 [extracellular] + pmet_HMR_7390 [lysosome] → keratan sulfate I, degradation product 14 [lysosome] + N-acetylglucosamine [lysosome]. (No1), encoded by HEXB.
- H2O [lysosome] + keratan sulfate I, degradation product 14 [lysosome] + 1.5632e-07 prot_P16278 [extracellular] + 1.5632e-07 prot_P10619 [extracellular] + 1.5632e-07 prot_Q99519 [extracellular] + 1.5632e-07 prot_P34059 [extracellular] → galactose [lysosome] + keratan sulfate I, degradation product 15 [lysosome]. (No1), encoded by CTSA and GALNS and GLB1 and NEU1.
- H2O [lysosome] + keratan sulfate I, degradation product 15 [lysosome] + 0.00018077 prot_P15586 [extracellular] → H+ [lysosome] + keratan sulfate I, degradation product 16 [lysosome] + sulfate [lysosome]. (No1), encoded by GNS.
- H2O + keratan sulfate I, degradation product 16 → pmet_HMR_7394 in the lysosome. (arm), encoded by HEXB or HEXD or HEXA.
- 2.0032e-07 prot_P07686 [extracellular] + pmet_HMR_7394 [lysosome] → keratan sulfate I, degradation product 17 [lysosome] + N-acetylglucosamine [lysosome]. (No1), encoded by HEXB.
- H2O [lysosome] + keratan sulfate I, degradation product 17 [lysosome] + 1.5632e-07 prot_P16278 [extracellular] + 1.5632e-07 prot_P10619 [extracellular] + 1.5632e-07 prot_Q99519 [extracellular] + 1.5632e-07 prot_P34059 [extracellular] → galactose [lysosome] + keratan sulfate I, degradation product 18 [lysosome]. (No1), encoded by CTSA and GALNS and GLB1 and NEU1.
- H2O [lysosome] + keratan sulfate I, degradation product 18 [lysosome] + 0.00018077 prot_P15586 [extracellular] → H+ [lysosome] + keratan sulfate I, degradation product 19 [lysosome] + sulfate [lysosome]. (No1), encoded by GNS.
- H2O + keratan sulfate I, degradation product 19 → pmet_HMR_7399 in the lysosome. (arm), encoded by HEXB or HEXD or HEXA.
- 2.0032e-07 prot_P07686 [extracellular] + pmet_HMR_7399 [lysosome] → keratan sulfate I, degradation product 20 [lysosome] + N-acetylglucosamine [lysosome]. (No1), encoded by HEXB.
- H2O [lysosome] + keratan sulfate I, degradation product 20 [lysosome] + 1.5632e-07 prot_P16278 [extracellular] + 1.5632e-07 prot_P10619 [extracellular] + 1.5632e-07 prot_Q99519 [extracellular] + 1.5632e-07 prot_P34059 [extracellular] → galactose [lysosome] + keratan sulfate I, degradation product 21 [lysosome]. (No1), encoded by CTSA and GALNS and GLB1 and NEU1.
- H2O [lysosome] + keratan sulfate I, degradation product 21 [lysosome] + 0.00018077 prot_P15586 [extracellular] → H+ [lysosome] + keratan sulfate I, degradation product 22 [lysosome] + sulfate [lysosome]. (No1), encoded by GNS.
- H2O + keratan sulfate I, degradation product 22 → pmet_HMR_7402 in the lysosome. (arm), encoded by HEXB or HEXD or HEXA.
- 2.0032e-07 prot_P07686 [extracellular] + pmet_HMR_7402 [lysosome] → keratan sulfate I, degradation product 23 [lysosome] + N-acetylglucosamine [lysosome]. (No1), encoded by HEXB.
- H2O [lysosome] + keratan sulfate I, degradation product 23 [lysosome] + 1.5632e-07 prot_P16278 [extracellular] + 1.5632e-07 prot_P10619 [extracellular] + 1.5632e-07 prot_Q99519 [extracellular] + 1.5632e-07 prot_P34059 [extracellular] → galactose [lysosome] + keratan sulfate I, degradation product 24 [lysosome]. (No1), encoded by CTSA and GALNS and GLB1 and NEU1.
- H2O [lysosome] + keratan sulfate I, degradation product 24 [lysosome] + 0.00018077 prot_P15586 [extracellular] → H+ [lysosome] + keratan sulfate I, degradation product 25 [lysosome] + sulfate [lysosome]. (No1), encoded by GNS.
- H2O + keratan sulfate I, degradation product 25 → pmet_HMR_7406 in the lysosome. (arm), encoded by HEXB or HEXD or HEXA.
- 2.0032e-07 prot_P07686 [extracellular] + pmet_HMR_7406 [lysosome] → keratan sulfate I, degradation product 26 [lysosome] + N-acetylglucosamine [lysosome]. (No1), encoded by HEXB.
- H2O [lysosome] + keratan sulfate I, degradation product 26 [lysosome] + 1.5632e-07 prot_P16278 [extracellular] + 1.5632e-07 prot_P10619 [extracellular] + 1.5632e-07 prot_Q99519 [extracellular] + 1.5632e-07 prot_P34059 [extracellular] → galactose [lysosome] + keratan sulfate I, degradation product 27 [lysosome]. (No1), encoded by CTSA and GALNS and GLB1 and NEU1.
- H2O [lysosome] + keratan sulfate I, degradation product 27 [lysosome] + 0.00018077 prot_P15586 [extracellular] → H+ [lysosome] + keratan sulfate I, degradation product 28 [lysosome] + sulfate [lysosome]. (No1), encoded by GNS.
- H2O + keratan sulfate I, degradation product 28 → pmet_HMR_7410 in the lysosome. (arm), encoded by HEXB or HEXD or HEXA.
- 2.0032e-07 prot_P07686 [extracellular] + pmet_HMR_7410 [lysosome] → keratan sulfate I, degradation product 29 [lysosome] + N-acetylglucosamine [lysosome]. (No1), encoded by HEXB.
- H2O [lysosome] + keratan sulfate I, degradation product 29 [lysosome] + 1.5632e-07 prot_P16278 [extracellular] + 1.5632e-07 prot_P10619 [extracellular] + 1.5632e-07 prot_Q99519 [extracellular] + 1.5632e-07 prot_P34059 [extracellular] → galactose [lysosome] + keratan sulfate I, degradation product 30 [lysosome]. (No1), encoded by CTSA and GALNS and GLB1 and NEU1.
- H2O [lysosome] + keratan sulfate I, degradation product 30 [lysosome] + 0.00018077 prot_P15586 [extracellular] → H+ [lysosome] + keratan sulfate I, degradation product 31 [lysosome] + sulfate [lysosome]. (No1), encoded by GNS.
- H2O + keratan sulfate I, degradation product 31 → pmet_HMR_7414 in the lysosome. (arm), encoded by HEXB or HEXD or HEXA.
- 2.0032e-07 prot_P07686 [extracellular] + pmet_HMR_7414 [lysosome] → keratan sulfate I, degradation product 32 [lysosome] + N-acetylglucosamine [lysosome]. (No1), encoded by HEXB.
- H2O [lysosome] + keratan sulfate I, degradation product 32 [lysosome] + 1.5632e-07 prot_P16278 [extracellular] + 1.5632e-07 prot_P10619 [extracellular] + 1.5632e-07 prot_Q99519 [extracellular] + 1.5632e-07 prot_P34059 [extracellular] → galactose [lysosome] + keratan sulfate I, degradation product 33 [lysosome]. (No1), encoded by CTSA and GALNS and GLB1 and NEU1.
- H2O [lysosome] + keratan sulfate I, degradation product 33 [lysosome] + 0.00018077 prot_P15586 [extracellular] → H+ [lysosome] + keratan sulfate I, degradation product 34 [lysosome] + sulfate [lysosome]. (No1), encoded by GNS.
- H2O + keratan sulfate I, degradation product 34 → pmet_HMR_7419 in the lysosome. (arm), encoded by HEXB or HEXD or HEXA.
- 2.0032e-07 prot_P07686 [extracellular] + pmet_HMR_7419 [lysosome] → keratan sulfate I, degradation product 35 [lysosome] + N-acetylglucosamine [lysosome]. (No1), encoded by HEXB.
- H2O [lysosome] + keratan sulfate I, degradation product 35 [lysosome] + 1.5632e-07 prot_P16278 [extracellular] + 1.5632e-07 prot_P10619 [extracellular] + 1.5632e-07 prot_Q99519 [extracellular] + 1.5632e-07 prot_P34059 [extracellular] → galactose [lysosome] + keratan sulfate I, degradation product 36 [lysosome]. (No1), encoded by CTSA and GALNS and GLB1 and NEU1.
- H2O [lysosome] + keratan sulfate I, degradation product 36 [lysosome] + 0.00018077 prot_P15586 [extracellular] → H+ [lysosome] + keratan sulfate I, degradation product 37 [lysosome] + sulfate [lysosome]. (No1), encoded by GNS.
- H2O + keratan sulfate I, degradation product 37 → pmet_HMR_7422 in the lysosome. (arm), encoded by HEXB or HEXD or HEXA.
- 2.0032e-07 prot_P07686 [extracellular] + pmet_HMR_7422 [lysosome] → keratan sulfate I, degradation product 38 [lysosome] + N-acetylglucosamine [lysosome]. (No1), encoded by HEXB.
- H2O [lysosome] + keratan sulfate I, degradation product 38 [lysosome] + 1.5632e-07 prot_P16278 [extracellular] + 1.5632e-07 prot_P10619 [extracellular] + 1.5632e-07 prot_Q99519 [extracellular] + 1.5632e-07 prot_P34059 [extracellular] → galactose [lysosome] + keratan sulfate I, degradation product 39 [lysosome]. (No1), encoded by CTSA and GALNS and GLB1 and NEU1.
- H2O + keratan sulfate I, degradation product 39 → pmet_HMR_7425 in the lysosome. (arm), encoded by HEXB or HEXD or HEXA.
- 2.0032e-07 prot_P07686 [extracellular] + pmet_HMR_7425 [lysosome] → keratan sulfate I, degradation product 40 [lysosome] + N-acetylglucosamine [lysosome]. (No1), encoded by HEXB.
- H2O [lysosome] + keratan sulfate I, degradation product 40 [lysosome] + 1.5632e-07 prot_P16278 [extracellular] + 1.5632e-07 prot_P10619 [extracellular] + 1.5632e-07 prot_Q99519 [extracellular] + 1.5632e-07 prot_P34059 [extracellular] → galactose [lysosome] + keratan sulfate I, degradation product 41 [lysosome]. (No1), encoded by CTSA and GALNS and GLB1 and NEU1.
- H2O + keratan sulfate I, degradation product 41 → pmet_HMR_7427 in the lysosome. (arm), encoded by HEXB or HEXD or HEXA.
- 2.0032e-07 prot_P07686 [extracellular] + pmet_HMR_7427 [lysosome] → (alpha-D-mannosyl)2-beta-D-mannosyl-N-acetylglucosamine [lysosome] + N-acetylglucosamine [lysosome]. (No1), encoded by HEXB.
- 2.0032e-07 prot_Q8WVB3 [extracellular] + pmet_HMR_7427 [lysosome] → (alpha-D-mannosyl)2-beta-D-mannosyl-N-acetylglucosamine [lysosome] + N-acetylglucosamine [lysosome]. (No2), encoded by HEXD.
- 2.0032e-07 prot_P06865 [extracellular] + pmet_HMR_7427 [lysosome] → (alpha-D-mannosyl)2-beta-D-mannosyl-N-acetylglucosamine [lysosome] + N-acetylglucosamine [lysosome]. (No3), encoded by HEXA.
- 2.0032e-07 prot_Q8WVB3 [extracellular] + pmet_HMR_7425 [lysosome] → keratan sulfate I, degradation product 40 [lysosome] + N-acetylglucosamine [lysosome]. (No2), encoded by HEXD.
- 2.0032e-07 prot_P06865 [extracellular] + pmet_HMR_7425 [lysosome] → keratan sulfate I, degradation product 40 [lysosome] + N-acetylglucosamine [lysosome]. (No3), encoded by HEXA.
- 2.0032e-07 prot_Q8WVB3 [extracellular] + pmet_HMR_7422 [lysosome] → keratan sulfate I, degradation product 38 [lysosome] + N-acetylglucosamine [lysosome]. (No2), encoded by HEXD.
- 2.0032e-07 prot_P06865 [extracellular] + pmet_HMR_7422 [lysosome] → keratan sulfate I, degradation product 38 [lysosome] + N-acetylglucosamine [lysosome]. (No3), encoded by HEXA.
- 2 H2O + keratan sulfate I, degradation product 36 → pmet_HMR_7423 in the lysosome. (arm), encoded by HEXB or HEXD or HEXA.
- 2.0032e-07 prot_P07686 [extracellular] + pmet_HMR_7423 [lysosome] → H+ [lysosome] + keratan sulfate I, degradation product 38 [lysosome] + N-acetylglucosamine [lysosome] + sulfate [lysosome]. (No1), encoded by HEXB.
- 2.0032e-07 prot_Q8WVB3 [extracellular] + pmet_HMR_7423 [lysosome] → H+ [lysosome] + keratan sulfate I, degradation product 38 [lysosome] + N-acetylglucosamine [lysosome] + sulfate [lysosome]. (No2), encoded by HEXD.
- 2.0032e-07 prot_P06865 [extracellular] + pmet_HMR_7423 [lysosome] → H+ [lysosome] + keratan sulfate I, degradation product 38 [lysosome] + N-acetylglucosamine [lysosome] + sulfate [lysosome]. (No3), encoded by HEXA.
- 2.0032e-07 prot_Q8WVB3 [extracellular] + pmet_HMR_7419 [lysosome] → keratan sulfate I, degradation product 35 [lysosome] + N-acetylglucosamine [lysosome]. (No2), encoded by HEXD.
- 2.0032e-07 prot_P06865 [extracellular] + pmet_HMR_7419 [lysosome] → keratan sulfate I, degradation product 35 [lysosome] + N-acetylglucosamine [lysosome]. (No3), encoded by HEXA.
- 2 H2O + keratan sulfate I, degradation product 33 → pmet_HMR_7418 in the lysosome. (arm), encoded by HEXB or HEXD or HEXA.
- 2.0032e-07 prot_P07686 [extracellular] + pmet_HMR_7418 [lysosome] → H+ [lysosome] + keratan sulfate I, degradation product 35 [lysosome] + N-acetylglucosamine [lysosome] + sulfate [lysosome]. (No1), encoded by HEXB.
- 2.0032e-07 prot_Q8WVB3 [extracellular] + pmet_HMR_7418 [lysosome] → H+ [lysosome] + keratan sulfate I, degradation product 35 [lysosome] + N-acetylglucosamine [lysosome] + sulfate [lysosome]. (No2), encoded by HEXD.
- 2.0032e-07 prot_P06865 [extracellular] + pmet_HMR_7418 [lysosome] → H+ [lysosome] + keratan sulfate I, degradation product 35 [lysosome] + N-acetylglucosamine [lysosome] + sulfate [lysosome]. (No3), encoded by HEXA.
- 2.0032e-07 prot_Q8WVB3 [extracellular] + pmet_HMR_7414 [lysosome] → keratan sulfate I, degradation product 32 [lysosome] + N-acetylglucosamine [lysosome]. (No2), encoded by HEXD.
- 2.0032e-07 prot_P06865 [extracellular] + pmet_HMR_7414 [lysosome] → keratan sulfate I, degradation product 32 [lysosome] + N-acetylglucosamine [lysosome]. (No3), encoded by HEXA.
- 2 H2O + keratan sulfate I, degradation product 30 → pmet_HMR_7415 in the lysosome. (arm), encoded by HEXB or HEXD or HEXA.
- 2.0032e-07 prot_P07686 [extracellular] + pmet_HMR_7415 [lysosome] → H+ [lysosome] + keratan sulfate I, degradation product 32 [lysosome] + N-acetylglucosamine [lysosome] + sulfate [lysosome]. (No1), encoded by HEXB.
- 2.0032e-07 prot_Q8WVB3 [extracellular] + pmet_HMR_7415 [lysosome] → H+ [lysosome] + keratan sulfate I, degradation product 32 [lysosome] + N-acetylglucosamine [lysosome] + sulfate [lysosome]. (No2), encoded by HEXD.
- 2.0032e-07 prot_P06865 [extracellular] + pmet_HMR_7415 [lysosome] → H+ [lysosome] + keratan sulfate I, degradation product 32 [lysosome] + N-acetylglucosamine [lysosome] + sulfate [lysosome]. (No3), encoded by HEXA.
- 2.0032e-07 prot_Q8WVB3 [extracellular] + pmet_HMR_7410 [lysosome] → keratan sulfate I, degradation product 29 [lysosome] + N-acetylglucosamine [lysosome]. (No2), encoded by HEXD.
- 2.0032e-07 prot_P06865 [extracellular] + pmet_HMR_7410 [lysosome] → keratan sulfate I, degradation product 29 [lysosome] + N-acetylglucosamine [lysosome]. (No3), encoded by HEXA.
- 2 H2O + keratan sulfate I, degradation product 27 → pmet_HMR_7411 in the lysosome. (arm), encoded by HEXB or HEXD or HEXA.
- 2.0032e-07 prot_P07686 [extracellular] + pmet_HMR_7411 [lysosome] → H+ [lysosome] + keratan sulfate I, degradation product 29 [lysosome] + N-acetylglucosamine [lysosome] + sulfate [lysosome]. (No1), encoded by HEXB.
- 2.0032e-07 prot_Q8WVB3 [extracellular] + pmet_HMR_7411 [lysosome] → H+ [lysosome] + keratan sulfate I, degradation product 29 [lysosome] + N-acetylglucosamine [lysosome] + sulfate [lysosome]. (No2), encoded by HEXD.
- 2.0032e-07 prot_P06865 [extracellular] + pmet_HMR_7411 [lysosome] → H+ [lysosome] + keratan sulfate I, degradation product 29 [lysosome] + N-acetylglucosamine [lysosome] + sulfate [lysosome]. (No3), encoded by HEXA.
- 2.0032e-07 prot_Q8WVB3 [extracellular] + pmet_HMR_7406 [lysosome] → keratan sulfate I, degradation product 26 [lysosome] + N-acetylglucosamine [lysosome]. (No2), encoded by HEXD.
- 2.0032e-07 prot_P06865 [extracellular] + pmet_HMR_7406 [lysosome] → keratan sulfate I, degradation product 26 [lysosome] + N-acetylglucosamine [lysosome]. (No3), encoded by HEXA.
- 2 H2O + keratan sulfate I, degradation product 24 → pmet_HMR_7407 in the lysosome. (arm), encoded by HEXB or HEXD or HEXA.
- 2.0032e-07 prot_P07686 [extracellular] + pmet_HMR_7407 [lysosome] → H+ [lysosome] + keratan sulfate I, degradation product 26 [lysosome] + N-acetylglucosamine [lysosome] + sulfate [lysosome]. (No1), encoded by HEXB.
- 2.0032e-07 prot_Q8WVB3 [extracellular] + pmet_HMR_7407 [lysosome] → H+ [lysosome] + keratan sulfate I, degradation product 26 [lysosome] + N-acetylglucosamine [lysosome] + sulfate [lysosome]. (No2), encoded by HEXD.
- 2.0032e-07 prot_P06865 [extracellular] + pmet_HMR_7407 [lysosome] → H+ [lysosome] + keratan sulfate I, degradation product 26 [lysosome] + N-acetylglucosamine [lysosome] + sulfate [lysosome]. (No3), encoded by HEXA.
- 2.0032e-07 prot_Q8WVB3 [extracellular] + pmet_HMR_7402 [lysosome] → keratan sulfate I, degradation product 23 [lysosome] + N-acetylglucosamine [lysosome]. (No2), encoded by HEXD.
- 2.0032e-07 prot_P06865 [extracellular] + pmet_HMR_7402 [lysosome] → keratan sulfate I, degradation product 23 [lysosome] + N-acetylglucosamine [lysosome]. (No3), encoded by HEXA.
- 2 H2O + keratan sulfate I, degradation product 21 → pmet_HMR_7403 in the lysosome. (arm), encoded by HEXB or HEXD or HEXA.
- 2.0032e-07 prot_P07686 [extracellular] + pmet_HMR_7403 [lysosome] → H+ [lysosome] + keratan sulfate I, degradation product 23 [lysosome] + N-acetylglucosamine [lysosome] + sulfate [lysosome]. (No1), encoded by HEXB.
- 2.0032e-07 prot_Q8WVB3 [extracellular] + pmet_HMR_7403 [lysosome] → H+ [lysosome] + keratan sulfate I, degradation product 23 [lysosome] + N-acetylglucosamine [lysosome] + sulfate [lysosome]. (No2), encoded by HEXD.
- 2.0032e-07 prot_P06865 [extracellular] + pmet_HMR_7403 [lysosome] → H+ [lysosome] + keratan sulfate I, degradation product 23 [lysosome] + N-acetylglucosamine [lysosome] + sulfate [lysosome]. (No3), encoded by HEXA.
- 2.0032e-07 prot_Q8WVB3 [extracellular] + pmet_HMR_7399 [lysosome] → keratan sulfate I, degradation product 20 [lysosome] + N-acetylglucosamine [lysosome]. (No2), encoded by HEXD.
- 2.0032e-07 prot_P06865 [extracellular] + pmet_HMR_7399 [lysosome] → keratan sulfate I, degradation product 20 [lysosome] + N-acetylglucosamine [lysosome]. (No3), encoded by HEXA.
- 2 H2O + keratan sulfate I, degradation product 18 → pmet_HMR_7398 in the lysosome. (arm), encoded by HEXB or HEXD or HEXA.
- 2.0032e-07 prot_P07686 [extracellular] + pmet_HMR_7398 [lysosome] → H+ [lysosome] + keratan sulfate I, degradation product 20 [lysosome] + N-acetylglucosamine [lysosome] + sulfate [lysosome]. (No1), encoded by HEXB.
- 2.0032e-07 prot_Q8WVB3 [extracellular] + pmet_HMR_7398 [lysosome] → H+ [lysosome] + keratan sulfate I, degradation product 20 [lysosome] + N-acetylglucosamine [lysosome] + sulfate [lysosome]. (No2), encoded by HEXD.
- 2.0032e-07 prot_P06865 [extracellular] + pmet_HMR_7398 [lysosome] → H+ [lysosome] + keratan sulfate I, degradation product 20 [lysosome] + N-acetylglucosamine [lysosome] + sulfate [lysosome]. (No3), encoded by HEXA.
- 2.0032e-07 prot_Q8WVB3 [extracellular] + pmet_HMR_7394 [lysosome] → keratan sulfate I, degradation product 17 [lysosome] + N-acetylglucosamine [lysosome]. (No2), encoded by HEXD.
- 2.0032e-07 prot_P06865 [extracellular] + pmet_HMR_7394 [lysosome] → keratan sulfate I, degradation product 17 [lysosome] + N-acetylglucosamine [lysosome]. (No3), encoded by HEXA.
- 2 H2O + keratan sulfate I, degradation product 15 → pmet_HMR_7395 in the lysosome. (arm), encoded by HEXB or HEXD or HEXA.
- 2.0032e-07 prot_P07686 [extracellular] + pmet_HMR_7395 [lysosome] → H+ [lysosome] + keratan sulfate I, degradation product 17 [lysosome] + N-acetylglucosamine [lysosome] + sulfate [lysosome]. (No1), encoded by HEXB.
- 2.0032e-07 prot_Q8WVB3 [extracellular] + pmet_HMR_7395 [lysosome] → H+ [lysosome] + keratan sulfate I, degradation product 17 [lysosome] + N-acetylglucosamine [lysosome] + sulfate [lysosome]. (No2), encoded by HEXD.
- 2.0032e-07 prot_P06865 [extracellular] + pmet_HMR_7395 [lysosome] → H+ [lysosome] + keratan sulfate I, degradation product 17 [lysosome] + N-acetylglucosamine [lysosome] + sulfate [lysosome]. (No3), encoded by HEXA.
- 2.0032e-07 prot_Q8WVB3 [extracellular] + pmet_HMR_7390 [lysosome] → keratan sulfate I, degradation product 14 [lysosome] + N-acetylglucosamine [lysosome]. (No2), encoded by HEXD.
- 2.0032e-07 prot_P06865 [extracellular] + pmet_HMR_7390 [lysosome] → keratan sulfate I, degradation product 14 [lysosome] + N-acetylglucosamine [lysosome]. (No3), encoded by HEXA.
- 2 H2O + keratan sulfate I, degradation product 12 → pmet_HMR_7391 in the lysosome. (arm), encoded by HEXB or HEXD or HEXA.
- 2.0032e-07 prot_P07686 [extracellular] + pmet_HMR_7391 [lysosome] → H+ [lysosome] + keratan sulfate I, degradation product 14 [lysosome] + N-acetylglucosamine [lysosome] + sulfate [lysosome]. (No1), encoded by HEXB.
- 2.0032e-07 prot_Q8WVB3 [extracellular] + pmet_HMR_7391 [lysosome] → H+ [lysosome] + keratan sulfate I, degradation product 14 [lysosome] + N-acetylglucosamine [lysosome] + sulfate [lysosome]. (No2), encoded by HEXD.
- 2.0032e-07 prot_P06865 [extracellular] + pmet_HMR_7391 [lysosome] → H+ [lysosome] + keratan sulfate I, degradation product 14 [lysosome] + N-acetylglucosamine [lysosome] + sulfate [lysosome]. (No3), encoded by HEXA.
- 2.0032e-07 prot_Q8WVB3 [extracellular] + pmet_HMR_7386 [lysosome] → keratan sulfate I, degradation product 11 [lysosome] + N-acetylglucosamine [lysosome]. (No2), encoded by HEXD.
- 2.0032e-07 prot_P06865 [extracellular] + pmet_HMR_7386 [lysosome] → keratan sulfate I, degradation product 11 [lysosome] + N-acetylglucosamine [lysosome]. (No3), encoded by HEXA.
- 2 H2O + keratan sulfate I, degradation product 9 → pmet_HMR_7387 in the lysosome. (arm), encoded by HEXB or HEXD or HEXA.
- 2.0032e-07 prot_P07686 [extracellular] + pmet_HMR_7387 [lysosome] → H+ [lysosome] + keratan sulfate I, degradation product 11 [lysosome] + N-acetylglucosamine [lysosome] + sulfate [lysosome]. (No1), encoded by HEXB.
- 2.0032e-07 prot_Q8WVB3 [extracellular] + pmet_HMR_7387 [lysosome] → H+ [lysosome] + keratan sulfate I, degradation product 11 [lysosome] + N-acetylglucosamine [lysosome] + sulfate [lysosome]. (No2), encoded by HEXD.
- 2.0032e-07 prot_P06865 [extracellular] + pmet_HMR_7387 [lysosome] → H+ [lysosome] + keratan sulfate I, degradation product 11 [lysosome] + N-acetylglucosamine [lysosome] + sulfate [lysosome]. (No3), encoded by HEXA.
- 2.0032e-07 prot_Q8WVB3 [extracellular] + pmet_HMR_7383 [lysosome] → keratan sulfate I, degradation product 8 [lysosome] + 2 N-acetylglucosamine [lysosome]. (No2), encoded by HEXD.
- 2.0032e-07 prot_P06865 [extracellular] + pmet_HMR_7383 [lysosome] → keratan sulfate I, degradation product 8 [lysosome] + 2 N-acetylglucosamine [lysosome]. (No3), encoded by HEXA.
- 3 H2O + keratan sulfate I, degradation product 6 → pmet_HMR_7382 in the lysosome. (arm), encoded by HEXB or HEXD or HEXA.
- 2.0032e-07 prot_P07686 [extracellular] + pmet_HMR_7382 [lysosome] → H+ [lysosome] + keratan sulfate I, degradation product 8 [lysosome] + 2 N-acetylglucosamine [lysosome] + sulfate [lysosome]. (No1), encoded by HEXB.
- 2.0032e-07 prot_Q8WVB3 [extracellular] + pmet_HMR_7382 [lysosome] → H+ [lysosome] + keratan sulfate I, degradation product 8 [lysosome] + 2 N-acetylglucosamine [lysosome] + sulfate [lysosome]. (No2), encoded by HEXD.
- 2.0032e-07 prot_P06865 [extracellular] + pmet_HMR_7382 [lysosome] → H+ [lysosome] + keratan sulfate I, degradation product 8 [lysosome] + 2 N-acetylglucosamine [lysosome] + sulfate [lysosome]. (No3), encoded by HEXA.
- 1.6244e-05 prot_P04066 [extracellular] + pmet_HMR_7375 [lysosome] → 6-deoxy-L-galactose [lysosome] + keratan sulfate I, degradation product 1 [lysosome]. (No2), encoded by FUCA1.
- H2O [lysosome] + keratan sulfate II (core 2-linked) [lysosome] + 1.5632e-07 prot_P16278 [extracellular] + 1.5632e-07 prot_P10619 [extracellular] + 1.5632e-07 prot_Q99519 [extracellular] + 1.5632e-07 prot_P34059 [extracellular] → keratan sulfate II (core 2-linked), degradation product 1 [lysosome] + N-acetylneuraminate [lysosome]. (No1), encoded by CTSA and GALNS and GLB1 and NEU1.
- H2O [lysosome] + keratan sulfate II (core 2-linked), degradation product 1 [lysosome] + 1.5632e-07 prot_P16278 [extracellular] + 1.5632e-07 prot_P10619 [extracellular] + 1.5632e-07 prot_Q99519 [extracellular] + 1.5632e-07 prot_P34059 [extracellular] → H+ [lysosome] + keratan sulfate II (core 2-linked), degradation product 2 [lysosome] + sulfate [lysosome]. (No1), encoded by CTSA and GALNS and GLB1 and NEU1.
- 2 H2O [lysosome] + keratan sulfate II (core 2-linked), degradation product 2 [lysosome] + 1.5632e-07 prot_P16278 [extracellular] + 1.5632e-07 prot_P10619 [extracellular] + 1.5632e-07 prot_Q99519 [extracellular] + 1.5632e-07 prot_P34059 [extracellular] → 2 galactose [lysosome] + keratan sulfate II (core 2-linked), degradation product 3 [lysosome]. (No1), encoded by CTSA and GALNS and GLB1 and NEU1.
- H2O [lysosome] + keratan sulfate II (core 2-linked), degradation product 3 [lysosome] + 0.00018077 prot_P15586 [extracellular] → H+ [lysosome] + keratan sulfate II (core 2-linked), degradation product 4 [lysosome] + sulfate [lysosome]. (No1), encoded by GNS.
- H2O + keratan sulfate II (core 2-linked), degradation product 4 → pmet_HMR_7460 in the lysosome. (arm), encoded by HEXB or HEXD or HEXA.
- 2.0032e-07 prot_P07686 [extracellular] + pmet_HMR_7460 [lysosome] → keratan sulfate II (core 2-linked), degradation product 5 [lysosome] + N-acetylglucosamine [lysosome]. (No1), encoded by HEXB.
- H2O [lysosome] + keratan sulfate II (core 2-linked), degradation product 5 [lysosome] + 1.5632e-07 prot_P16278 [extracellular] + 1.5632e-07 prot_P10619 [extracellular] + 1.5632e-07 prot_Q99519 [extracellular] + 1.5632e-07 prot_P34059 [extracellular] → galactose [lysosome] + keratan sulfate II (core 2-linked), degradation product 6 [lysosome]. (No1), encoded by CTSA and GALNS and GLB1 and NEU1.
- 2 H2O + keratan sulfate II (core 2-linked), degradation product 6 → pmet_HMR_7462 in the lysosome. (arm), encoded by HEXB or HEXD or HEXA.
- 2.0032e-07 prot_P07686 [extracellular] + pmet_HMR_7462 [lysosome] → H+ [lysosome] + keratan sulfate II (core 2-linked), degradation product 8 [lysosome] + N-acetylglucosamine [lysosome] + sulfate [lysosome]. (No1), encoded by HEXB.
- H2O [lysosome] + keratan sulfate II (core 2-linked), degradation product 8 [lysosome] + 1.5632e-07 prot_P16278 [extracellular] + 1.5632e-07 prot_P10619 [extracellular] + 1.5632e-07 prot_Q99519 [extracellular] + 1.5632e-07 prot_P34059 [extracellular] → galactose [lysosome] + keratan sulfate II (core 2-linked), degradation product 9 [lysosome]. (No1), encoded by CTSA and GALNS and GLB1 and NEU1.
- H2O + keratan sulfate II (core 2-linked), degradation product 9 → pmet_HMR_7466 in the lysosome. (arm), encoded by HEXB or HEXD or HEXA.
- 2.0032e-07 prot_P07686 [extracellular] + pmet_HMR_7466 [lysosome] → F1alpha [lysosome] + N-acetylglucosamine [lysosome]. (No1), encoded by HEXB.
- F1alpha [lysosome] + H2O [lysosome] + 1.5632e-07 prot_P16278 [extracellular] + 1.5632e-07 prot_P10619 [extracellular] + 1.5632e-07 prot_Q99519 [extracellular] + 1.5632e-07 prot_P34059 [extracellular] → core 6 [lysosome] + galactose [lysosome]. (No1), encoded by CTSA and GALNS and GLB1 and NEU1.
- core 6 + H2O → N-acetylglucosamine + Tn-antigen in the lysosome. HMR_7468, no gene assigned.
- H+ [lysosome] + Tn-antigen [lysosome] + UDP [lysosome] + 1.7042e-05 prot_P17050 [extracellular] → L-serine [lysosome] + UDP-N-acetyl-D-galactosamine [lysosome]. (No1), encoded by NAGA.
- H+ [lysosome] + Tn-antigen [lysosome] + UDP [lysosome] + 1.7042e-05 prot_P17050 [extracellular] → UDP-N-acetyl-D-galactosamine [lysosome] + Protein-Linked Serine Or Threonine Residue (O-Glycosylation Site) [lysosome]. N-Acetylgalactosaminidase, Alpha- (No1), encoded by NAGA.
- 2.0032e-07 prot_Q8WVB3 [extracellular] + pmet_HMR_7466 [lysosome] → F1alpha [lysosome] + N-acetylglucosamine [lysosome]. (No2), encoded by HEXD.
- 2.0032e-07 prot_P06865 [extracellular] + pmet_HMR_7466 [lysosome] → F1alpha [lysosome] + N-acetylglucosamine [lysosome]. (No3), encoded by HEXA.
- 2.0032e-07 prot_Q8WVB3 [extracellular] + pmet_HMR_7462 [lysosome] → H+ [lysosome] + keratan sulfate II (core 2-linked), degradation product 8 [lysosome] + N-acetylglucosamine [lysosome] + sulfate [lysosome]. (No2), encoded by HEXD.
- 2.0032e-07 prot_P06865 [extracellular] + pmet_HMR_7462 [lysosome] → H+ [lysosome] + keratan sulfate II (core 2-linked), degradation product 8 [lysosome] + N-acetylglucosamine [lysosome] + sulfate [lysosome]. (No3), encoded by HEXA.
- H2O [lysosome] + keratan sulfate II (core 2-linked), degradation product 6 [lysosome] + 0.00018077 prot_P15586 [extracellular] → H+ [lysosome] + keratan sulfate II (core 2-linked), degradation product 7 [lysosome] + sulfate [lysosome]. (No1), encoded by GNS.
- H2O + keratan sulfate II (core 2-linked), degradation product 7 → pmet_HMR_7464 in the lysosome. (arm), encoded by HEXB or HEXD or HEXA.
- 2.0032e-07 prot_P07686 [extracellular] + pmet_HMR_7464 [lysosome] → keratan sulfate II (core 2-linked), degradation product 8 [lysosome] + N-acetylglucosamine [lysosome]. (No1), encoded by HEXB.
- 2.0032e-07 prot_Q8WVB3 [extracellular] + pmet_HMR_7464 [lysosome] → keratan sulfate II (core 2-linked), degradation product 8 [lysosome] + N-acetylglucosamine [lysosome]. (No2), encoded by HEXD.
- 2.0032e-07 prot_P06865 [extracellular] + pmet_HMR_7464 [lysosome] → keratan sulfate II (core 2-linked), degradation product 8 [lysosome] + N-acetylglucosamine [lysosome]. (No3), encoded by HEXA.
- 2.0032e-07 prot_Q8WVB3 [extracellular] + pmet_HMR_7460 [lysosome] → keratan sulfate II (core 2-linked), degradation product 5 [lysosome] + N-acetylglucosamine [lysosome]. (No2), encoded by HEXD.
- 2.0032e-07 prot_P06865 [extracellular] + pmet_HMR_7460 [lysosome] → keratan sulfate II (core 2-linked), degradation product 5 [lysosome] + N-acetylglucosamine [lysosome]. (No3), encoded by HEXA.
- 2 H2O + keratan sulfate II (core 2-linked), degradation product 3 → pmet_HMR_7459 in the lysosome. (arm), encoded by HEXB or HEXD or HEXA.
- 2.0032e-07 prot_P07686 [extracellular] + pmet_HMR_7459 [lysosome] → H+ [lysosome] + keratan sulfate II (core 2-linked), degradation product 5 [lysosome] + N-acetylglucosamine [lysosome] + sulfate [lysosome]. (No1), encoded by HEXB.
- 2.0032e-07 prot_Q8WVB3 [extracellular] + pmet_HMR_7459 [lysosome] → H+ [lysosome] + keratan sulfate II (core 2-linked), degradation product 5 [lysosome] + N-acetylglucosamine [lysosome] + sulfate [lysosome]. (No2), encoded by HEXD.
- 2.0032e-07 prot_P06865 [extracellular] + pmet_HMR_7459 [lysosome] → H+ [lysosome] + keratan sulfate II (core 2-linked), degradation product 5 [lysosome] + N-acetylglucosamine [lysosome] + sulfate [lysosome]. (No3), encoded by HEXA.
- H2O [lysosome] + keratan sulfate II (core 4-linked) [lysosome] + 1.5632e-07 prot_P16278 [extracellular] + 1.5632e-07 prot_P10619 [extracellular] + 1.5632e-07 prot_Q99519 [extracellular] + 1.5632e-07 prot_P34059 [extracellular] → keratan sulfate II (core 4-linked), degradation product 1 [lysosome] + N-acetylneuraminate [lysosome]. (No1), encoded by CTSA and GALNS and GLB1 and NEU1.
- H2O [lysosome] + keratan sulfate II (core 4-linked), degradation product 1 [lysosome] + 1.5632e-07 prot_P16278 [extracellular] + 1.5632e-07 prot_P10619 [extracellular] + 1.5632e-07 prot_Q99519 [extracellular] + 1.5632e-07 prot_P34059 [extracellular] → H+ [lysosome] + keratan sulfate II (core 4-linked), degradation product 2 [lysosome] + sulfate [lysosome]. (No1), encoded by CTSA and GALNS and GLB1 and NEU1.
- 2 H2O [lysosome] + keratan sulfate II (core 4-linked), degradation product 2 [lysosome] + 1.5632e-07 prot_P16278 [extracellular] + 1.5632e-07 prot_P10619 [extracellular] + 1.5632e-07 prot_Q99519 [extracellular] + 1.5632e-07 prot_P34059 [extracellular] → 2 galactose [lysosome] + keratan sulfate II (core 4-linked), degradation product 3 [lysosome]. (No1), encoded by CTSA and GALNS and GLB1 and NEU1.
- H2O [lysosome] + keratan sulfate II (core 4-linked), degradation product 3 [lysosome] + 0.00018077 prot_P15586 [extracellular] → H+ [lysosome] + keratan sulfate II (core 4-linked), degradation product 4 [lysosome] + sulfate [lysosome]. (No1), encoded by GNS.
- 2 H2O + keratan sulfate II (core 4-linked), degradation product 4 → pmet_HMR_7489 in the lysosome. (arm), encoded by HEXB or HEXD or HEXA.
- 2.0032e-07 prot_P07686 [extracellular] + pmet_HMR_7489 [lysosome] → keratan sulfate II (core 2-linked), degradation product 5 [lysosome] + 2 N-acetylglucosamine [lysosome]. (No1), encoded by HEXB.
- 2.0032e-07 prot_Q8WVB3 [extracellular] + pmet_HMR_7489 [lysosome] → keratan sulfate II (core 2-linked), degradation product 5 [lysosome] + 2 N-acetylglucosamine [lysosome]. (No2), encoded by HEXD.
- 2.0032e-07 prot_P06865 [extracellular] + pmet_HMR_7489 [lysosome] → keratan sulfate II (core 2-linked), degradation product 5 [lysosome] + 2 N-acetylglucosamine [lysosome]. (No3), encoded by HEXA.
- 3 H2O + keratan sulfate II (core 4-linked), degradation product 3 → pmet_HMR_7488 in the lysosome. (arm), encoded by HEXB or HEXD or HEXA.
- 2.0032e-07 prot_P07686 [extracellular] + pmet_HMR_7488 [lysosome] → H+ [lysosome] + keratan sulfate II (core 2-linked), degradation product 5 [lysosome] + 2 N-acetylglucosamine [lysosome] + sulfate [lysosome]. (No1), encoded by HEXB.
- 2.0032e-07 prot_Q8WVB3 [extracellular] + pmet_HMR_7488 [lysosome] → H+ [lysosome] + keratan sulfate II (core 2-linked), degradation product 5 [lysosome] + 2 N-acetylglucosamine [lysosome] + sulfate [lysosome]. (No2), encoded by HEXD.
- 2.0032e-07 prot_P06865 [extracellular] + pmet_HMR_7488 [lysosome] → H+ [lysosome] + keratan sulfate II (core 2-linked), degradation product 5 [lysosome] + 2 N-acetylglucosamine [lysosome] + sulfate [lysosome]. (No3), encoded by HEXA.

Genes: FUCA2, FUCA1, AGA, ENGASE, CTSA, GALNS, GLB1, NEU1, GNS, HEXB, HEXD, HEXA, NAGA